alpha-Linolenic acid metabolism in Staphylococcus aureus subsp. aureus JH9
Subsystem of 359786.13 (emmamglass/PATHGENN), a genome-scale metabolic model of Staphylococcus aureus subsp. aureus JH9. It holds 3 reactions and 1 gene.
The model file names no subsystems; reactions are grouped by the subsystem or pathway that their identifiers have in BiGG, VMH, KEGG or MetaCyc, so a group may be only a fragment of its pathway.
Identifiers like sah:SaurJH1_0221 are KEGG genes, often of other species, which seem to stand in for this genome's matching genes.

1. rxn07689, EC 2.3.1.16
   (+)-7-Isojasmonic acid CoA + Acetyl-CoA <-> 3-Oxo-OPC4-CoA + CoA  (cytosol)
   Genes: sah:SaurJH1_0221

2. rxn07681, EC 2.3.1.16
   OPC6-CoA + Acetyl-CoA <-> 3-Oxo-OPC8-CoA + CoA  (cytosol)
   Genes: sah:SaurJH1_0221

3. rxn07685, EC 2.3.1.16
   OPC4-CoA + Acetyl-CoA <-> 3-Oxo-OPC6-CoA + CoA  (cytosol)
   Genes: sah:SaurJH1_0221